Vitamin B6 metabolism in an organism or community that the file does not name
Subsystem of Tepidimicrobiaceae_MAG_12_testmultiplegenomes (TheMEMOLab/SalmonMicrobialGenomeAtlas_SMGA), a genome-scale metabolic model of an organism or community that the file does not name. It holds 4 reactions and 1 gene.

- O2 + Pyridoxine 5-phosphate => Hydrogen peroxide + Pyridoxal 5-phosphate in the cytosol. Pyridoxine 5-Phosphate Oxidase, encoded by Tepidimicrobiaceae_MAG_12__testmultiplegenomes.RAST.CDS.78.
- NAD+ + Pyridoxine 5-phosphate => H+ + NADH + Pyridoxal 5-phosphate in the cytosol. pyridoxine 5-phosphate oxidase (anaerboic, no gene assigned.
- H2O + O2 + Pyridoxamine 5-phosphate => Hydrogen peroxide + Ammonium + Pyridoxal 5-phosphate in the cytosol. Pyridoxamine 5-Phosphate Oxidase, encoded by Tepidimicrobiaceae_MAG_12__testmultiplegenomes.RAST.CDS.78.
- ATP + Pyridoxal => ADP + H+ + Pyridoxal 5-phosphate in the cytosol. Pyridoxal Kinase (EC 2.7.1.35), no gene assigned.